Lactobacillus brevis strain TMW 1.2113 (Tjmoutinho/Lactobacillus): Valine, leucine and isoleucine degradation
Organism: Levilactobacillus brevis
4 reactions and 2 genes.
The model file names no subsystems; reactions are grouped by the subsystem or pathway that their identifiers have in BiGG, VMH, KEGG or MetaCyc, so a group may be only a fragment of its pathway.

1. (2S,3S)-3-hydroxy-2-methylbutanoyl-CoA:NAD+ oxidoreductase, EC 1.1.1.178, 1.1.1.35
   NAD + 2-methyl-3-hydroxy-butyryl-CoA <=> NADH + H+ + 2-Methylacetoacetyl-CoA  (cytosol)
   Genes: 1580__SBML_DOTvSBML_DOT__peg_._2013 or 1580__SBML_DOTvSBML_DOT__peg_._2013

2. acetyl-CoA:propanoyl-CoA 2-C-acetyltransferase, EC 2.3.1.16, 2.3.1.9
   Acetyl-CoA + Propionyl-CoA <=> CoA + 2-Methylacetoacetyl-CoA  (cytosol)
   Genes: 1580__SBML_DOTvSBML_DOT__peg_._173

3. (2S,3S)-3-Hydroxy-2-methylbutanoyl-CoA hydro-liase, EC 4.2.1.17
   2-methyl-3-hydroxy-butyryl-CoA => H2O + Tiglyl-CoA  (cytosol)

4. L-leucine:NAD+ oxidoreductase(deaminating), EC 1.4.1.9
   H2O + NAD + L-Leucine => NADH + NH3 + H+ + 4MOP  (cytosol)

Genes: 1580__SBML_DOTvSBML_DOT__peg_._2013, 1580__SBML_DOTvSBML_DOT__peg_._173